A KEGG organism pathway
Organism: Bradyrhizobium sp. I71 (Prokaryotes > Bacteria > Alphaproteobacteria > Bradyrhizobium)
The steps and any description are KEGG's general ones. This genome's genes are matched to them by orthology.
Only part of this genome's gene assignments is listed here.

Reaction sequence 1 (genes listed for only part of it)
1. D-Fructose 6-phosphate => D-Glucosamine 6-phosphate. L-Glutamine + D-Fructose 6-phosphate <=> L-Glutamate + D-Glucosamine 6-phosphate (R00768, EC 2.6.1.16). Catalysed by glutamine---fructose-6-phosphate transaminase (isomerizing): glmS (FJV43_36190).
2. D-Glucosamine 6-phosphate <=> alpha-D-Glucosamine 1-phosphate. Reaction R02060.
3. alpha-D-Glucosamine 1-phosphate => N-Acetyl-alpha-D-glucosamine 1-phosphate. Acetyl-CoA + alpha-D-Glucosamine 1-phosphate <=> CoA + N-Acetyl-alpha-D-glucosamine 1-phosphate (R05332, EC 2.3.1.157). Catalysed by bifunctional UDP-N-acetylglucosamine pyrophosphorylase / glucosamine-1-phosphate N-acetyltransferase: glmU (FJV43_36200).
4. N-Acetyl-alpha-D-glucosamine 1-phosphate => UDP-N-acetyl-alpha-D-glucosamine. UTP + N-Acetyl-alpha-D-glucosamine 1-phosphate <=> Diphosphate + UDP-N-acetyl-alpha-D-glucosamine (R00416, EC 2.7.7.23). Catalysed by bifunctional UDP-N-acetylglucosamine pyrophosphorylase / glucosamine-1-phosphate N-acetyltransferase: glmU.
5. UDP-N-acetyl-alpha-D-glucosamine => UDP-N-acetyl-3-(1-carboxyvinyl)-D-glucosamine. Phosphoenolpyruvate + UDP-N-acetyl-alpha-D-glucosamine <=> UDP-N-acetyl-3-(1-carboxyvinyl)-D-glucosamine + Orthophosphate (R00660, EC 2.5.1.7). Catalysed by UDP-N-acetylglucosamine 1-carboxyvinyltransferase: murA (FJV43_15780).
6. UDP-N-acetyl-3-(1-carboxyvinyl)-D-glucosamine => UDP-N-acetylmuramate. UDP-N-acetylmuramate + NAD+ <=> UDP-N-acetyl-3-(1-carboxyvinyl)-D-glucosamine + NADH + H+ (R03191, EC 1.3.1.98). Catalysed by UDP-N-acetylmuramate dehydrogenase: murB (FJV43_09400). Alternatively: UDP-N-acetylmuramate + NADP+ <=> UDP-N-acetyl-3-(1-carboxyvinyl)-D-glucosamine + NADPH + H+ (R03192, EC 1.3.1.98). Catalysed by UDP-N-acetylmuramate dehydrogenase: murB.

Reaction sequence 2 (genes listed for only part of it)
1. alpha-D-Glucose => alpha-D-Glucose 6-phosphate. ATP + alpha-D-Glucose <=> ADP + alpha-D-Glucose 6-phosphate (R01786, EC 2.7.1.2). Catalysed by glucokinase: glk (FJV43_35940).
2. alpha-D-Glucose 6-phosphate <=> D-Glucose 1-phosphate. D-Glucose 1-phosphate <=> alpha-D-Glucose 6-phosphate (R00959, EC 5.4.2.2). Catalysed by phosphomannomutase / phosphoglucomutase: FJV43_14285.
3. D-Glucose 1-phosphate <=> UDP-glucose. Reaction R00289.

Further reactions
N-Acetylmuramate => N-Acetylmuramic acid alpha-1-phosphate. N-Acetylmuramate + ATP <=> N-Acetylmuramic acid alpha-1-phosphate + ADP (R11024, EC 2.7.1.221). Catalysed by N-acetylmuramate 1-kinase: tsaE (FJV43_16120).
D-Mannose 6-phosphate <=> D-Mannose 1-phosphate (R01818, EC 5.4.2.8). Catalysed by phosphomannomutase / phosphoglucomutase: FJV43_14285.
N-Acetyl-D-glucosamine => N-Acetyl-alpha-D-glucosamine 1-phosphate. N-Acetyl-D-glucosamine + ATP <=> N-Acetyl-alpha-D-glucosamine 1-phosphate + ADP (R08968, EC 2.7.1.162, 2.7.1.-). Catalysed by N-acetylmuramate 1-kinase: tsaE.
D-Glucose 1-phosphate <=> ADP-glucose. ATP + D-Glucose 1-phosphate <=> Diphosphate + ADP-glucose (R00948, EC 2.7.7.27). Catalysed by glucose-1-phosphate adenylyltransferase: glgC (FJV43_08785).
D-Glucose 1-phosphate <=> CDP-glucose. CTP + D-Glucose 1-phosphate <=> Diphosphate + CDP-glucose (R00956, EC 2.7.7.33). Catalysed by glucose-1-phosphate cytidylyltransferase: rfbF (FJV43_30935).
D-Fructose => D-Fructose 6-phosphate. ATP + D-Fructose <=> ADP + D-Fructose 6-phosphate (R00760, EC 2.7.1.4). Catalysed by fructokinase: FJV43_29810.

The pathway described above: Amino sugar and nucleotide sugar metabolism - Bradyrhizobium sp. I71
KEGG pathway brai00520
Class: Metabolism > Glycan biosynthesis and metabolism

Modules complete in this genome
UDP-Glc biosynthesis, Glc => UDP-Glc (M00549)
UDP-GlcNAc biosynthesis, prokaryotes, Fru-6P => UDP-GlcNAc (M00909)
UDP-MurNAc biosynthesis, Fru-6P => UDP-MurNAc (M00995)
GDP-Man biosynthesis, Fru-6P => GDP-Man (M01000)
